AGORA2 Escherichia coli KTE185: Unassigned
Organism: Escherichia coli KTE185
5 reactions and 10 genes.

1. Propanoate:CoA ligase (AMP-forming) irreversible
   ATP + H+ + Propionate -> Propinol adenylate + Diphosphate  (cytosol)
   Genes: WP_001683466.1 or A13G_RS02350

2. Propinol Adenylate:Coa Ligase (AMP-Forming) Ec:6.2.1.17 Ec:6.2.1.1
   Propinol adenylate + CoA <-> AMP + H+ + Propanoyl-CoA  (cytosol)
   Genes: WP_001683466.1 or A13G_RS02350

3. ATP:(R)-Glycerate 3-Phosphotransferase Ec:2.7.1.31
   ATP + D-glycerate -> 3-Phospho-D-glycerate + ADP + H+  (cytosol)
   Genes: (A13G_RS22505 or A13G_RS19700 or WP_001445571.1 or WP_001552337.1) or (WP_001682916.1 or A13G_RS10275 or A13G_RS14100)

4. Isocitrate:NADP+ Oxidoreductase (Decarboxylating) Ec:1.1.1.42
   Isocitrate + NADP+ <-> oxalatosuccinate(3-) + H+ + NADPH  (cytosol)
   Genes: A13G_RS16295

5. Oxalosuccinate:NADP+ Oxidoreductase (Decarboxylating) Ec:1.1.1.42
   oxalatosuccinate(3-) + H+ -> 2-Oxoglutarate + CO2  (cytosol)
   Genes: A13G_RS16295